Polyprenyl Metabolism in an organism or community that the file does not name
Subsystem of SRR9275434.asm1 (Gibbons-Lab/2021_microbiome_course_data), a genome-scale metabolic model of an organism or community that the file does not name. It holds 8 reactions and 4 genes.
The model file names no subsystems; reactions are grouped by the subsystem or pathway that their identifiers have in BiGG, VMH, KEGG or MetaCyc, so a group may be only a fragment of its pathway.

- 2-C-methyl-D-erythritol 2,4-cyclodiphosphate + 2 Reduced ferredoxin -> 2 Oxidized ferredoxin + H2O + Hmbpp c in the cytosol. HMEDS, encoded by k141_62_115.
- 2 H+ + Hmbpp c + Nicotinamide adenine dinucleotide - reduced -> H2O + Isopentenyl diphosphate + Nicotinamide adenine dinucleotide in the cytosol. HMEDR, encoded by k141_90_77.
- Farnesyl diphosphate + 7 Isopentenyl diphosphate -> (E,E,E,E,E,E,E,Z,Z) Decaprenyl diphosphate + 7 Diphosphate in the cytosol. DCPDPS, no gene assigned.
- (E,E,E,E,E,E,E,Z,Z) Decaprenyl diphosphate + Isopentenyl diphosphate + H+ -> Diphosphate + Undecaprenyl diphosphate in the cytosol. UDPDPS2, encoded by k141_54_76.
- Farnesyl diphosphate + 7 Isopentenyl diphosphate -> All trans Decaprenyl diphosphate + 7 Diphosphate in the cytosol. Decaprenyl synthase (EC 2.5.1.91), encoded by k141_15_445 or k141_54_76.
- All trans Decaprenyl diphosphate + Isopentenyl diphosphate + H+ -> Diphosphate + Undecaprenyl diphosphate in the cytosol. Undecaprenyl-diphosphate synthase, encoded by k141_54_76.
- Geranylgeranyl diphosphate + 7 Isopentenyl diphosphate + H+ -> 7 Diphosphate + Undecaprenyl diphosphate in the cytosol. IPDPUDCT, encoded by k141_54_76.
- 2-C-methyl-D-erythritol 2,4-cyclodiphosphate + H+ -> 1-hydroxy-2-methyl-2-(E)-butenyl 4-diphosphate + H2O in the cytosol. 2C-methyl-D-erythritol 2,4 cyclodiphosphate dehydratase, encoded by k141_62_115.